AGORA 1.03 Clostridium cellobioparum DSM 1351 = ATCC 15832: Inositol phosphate metabolism
Organism: Clostridium cellobioparum DSM 1351 = ATCC 15832
5 reactions and 7 genes.

1. Myo-Inositol 1-Phosphatase, EC 3.1.3.25
   H2O + 1D-myo-inositol 1-phosphate(2-) => myo-inositol + phosphate  (cytosol)
   Genes: g.240320.CDS.1585 or g.240320.CDS.376

2. inositol 2 dehydrogenase, EC 1.1.1.18
   myo-inositol + NAD+ => 2-Inosose + H+ + NADH  (cytosol)
   Genes: g.240320.CDS.3485 or g.240320.CDS.1923 or g.240320.CDS.302 or g.240320.CDS.2242

3. 2-Inosose dehydratase, EC 4.2.1.44
   2-Inosose => D-2,3-Diketo 4-deoxy-epi-inositol + H2O  (cytosol)
   Genes: g.240320.CDS.798

4. Myo-Inositol 3-Phosphatase, EC 3.1.3.25
   H2O + 1D-myo-inositol 3-phosphate(2-) => myo-inositol + phosphate  (cytosol)
   Genes: g.240320.CDS.1585 or g.240320.CDS.376

5. Myo-Inositol 4-Phosphatase, EC 3.1.3.25
   H2O + 1D-myo-inositol 4-phosphate(2-) => myo-inositol + phosphate  (cytosol)
   Genes: g.240320.CDS.1585 or g.240320.CDS.376

Genes: g.240320.CDS.798, g.240320.CDS.3485, g.240320.CDS.1923, g.240320.CDS.302, g.240320.CDS.2242, g.240320.CDS.1585, g.240320.CDS.376